Pathway: Polyketide sugar unit biosynthesis - Mycolicibacterium gilvum Spyr1
KEGG pathway msp00523
Organism: Mycolicibacterium gilvum Spyr1 (Prokaryotes > Bacteria > Actinomycetota > Mycolicibacterium)
Projected from a reference pathway through KEGG orthologs, so not all of it need apply to this organism.
Class: Metabolism > Metabolism of terpenoids and polyketides

dTDP-L-Rha biosynthesis, Glc-1P => dTDP-L-Rha (module M00793, complete in this genome):
(1) D-Glucose 1-phosphate => dTDP-glucose. dTTP + D-Glucose 1-phosphate <=> Diphosphate + dTDP-glucose (R02328, EC 2.7.7.24). Catalysed by glucose-1-phosphate thymidylyltransferase: Mspyr1_26230, Mspyr1_04900, Mspyr1_40900.
(2) dTDP-glucose => dTDP-4-oxo-6-deoxy-D-glucose. dTDP-glucose <=> dTDP-4-oxo-6-deoxy-D-glucose + H2O (R06513, EC 4.2.1.46). Catalysed by dTDP-glucose 4,6-dehydratase: Mspyr1_26240, Mspyr1_44250, Mspyr1_40910.
(3) dTDP-4-oxo-6-deoxy-D-glucose <=> dTDP-4-dehydro-beta-L-rhamnose (R06514, EC 5.1.3.13). Catalysed by dTDP-4-dehydrorhamnose 3,5-epimerase/reductase: Mspyr1_26250, Mspyr1_40920.
(4) dTDP-4-dehydro-beta-L-rhamnose => dTDP-L-rhamnose. dTDP-L-rhamnose + NADP+ <=> dTDP-4-dehydro-beta-L-rhamnose + NADPH + H+ (R02777, EC 1.1.1.133). Catalysed by dTDP-4-dehydrorhamnose reductase: Mspyr1_40700; dTDP-4-dehydrorhamnose 3,5-epimerase/reductase: Mspyr1_26250, Mspyr1_40920.

Compounds on the reference map, across all species:
D-Glucose 1-phosphate; dTDP-4-dehydro-beta-L-rhamnose; dTDP-glucose; dTDP-6-deoxy-beta-L-talose; dTDP-L-rhamnose; dTDP-4-amino-4,6-dideoxy-D-glucose; dTDP-D-glucuronate; dTDP-3,4-dioxo-2,6-dideoxy-D-glucose; dTDP-D-fucose; dTDP-4-dimethylamino-4,6-dideoxy-5-C-methyl-D-allose; dTDP-4-oxo-5-C-methyl-L-rhamnose; dTDP-4-amino-4,6-dideoxy-5-C-methyl-D-allose; dTDP-4-oxo-6-deoxy-D-glucose; dTDP-3-oxo-6-deoxy-D-glucose; dTDP-3-oxo-4,6-dideoxy-D-glucose; dTDP-3-amino-3,4,6-trideoxy-D-glucose; dTDP-D-desosamine; dTDP-6-deoxy-D-allose; dTDP-3-methyl-4-oxo-2,6-dideoxy-L-allose; dTDP-L-mycarose; Maltol; dTDP-L-megosamine; dTDP-L-olivose; dTDP-L-oleandrose; dTDP-4-oxo-2,6-dideoxy-D-glucose; dTDP-3-amino-3,6-dideoxy-D-glucose; dTDP-4-oxo-6-deoxy-D-allose; dTDP-4-oxo-2,6-dideoxy-L-mannose; dTDP-4-oxo-2,6-dideoxy-D-allose; dTDP-D-mycaminose; dTDP-3-amino-2,3,6-trideoxy-4-keto-D-glucose; dTDP-5-dimethyl-L-lyxose; dTDP-3-oxo-2,6-dideoxy-D-glucose; dTDP-2,6-dideoxy-D-kanosamine; dTDP-D-angolosamine; dTDP-4-oxo-2,3,6-trideoxy-D-glucose; dTDP-4-amino-2,3,4,6-tetradeoxy-D-glucose; dTDP-D-forosamine; dTDP-3-methyl-4-oxo-2,6-dideoxy-D-glucose; dTDP-3-amino-3,6-dideoxy-alpha-D-galactopyranose; dTDP-3-dimethylamino-3,6-dideoxy-alpha-D-galactopyranose; dTDP-3-dehydro-6-deoxy-alpha-D-galactopyranose; dTDP-3-acetamido-3,6-dideoxy-alpha-D-galactopyranose; dTDP-alpha-D-fucofuranose; dTDP-3-O-methyl-4-oxo-2,6-dideoxy-L-mannose; dTDP-3-N,N-dimethylamino-2,3,6-trideoxy-4-keto-D-glucose; dTDP-3-N,N-dimethylamino-4-oxo-2,3,6-trideoxy-L-allose; dTDP-4-hydroxyamino-4,6-dideoxy-alpha-D-glucose; dTDP-4-deoxy-4-thio-alpha-D-digitoxose; dTDP-3-O-methyl-beta-L-rhamnose; dTDP-4-oxo-alpha-D-xylose; dTDP-4-oxo-2-deoxy-alpha-D-pentos-2-ene; dTDP-4-oxo-2-deoxy-beta-L-xylose; dTDP-4-amino-2,4-dideoxy-beta-L-xylose; dTDP-4-methylamino-2,4-dideoxy-beta-L-xylose; dTDP-4-ethylamino-3-O-methyl-2,4-dideoxy-L-threo-pentopyranose; dTDP-3-methyl-4-oxo-alpha-D-ribopyranose; dTDP-madurosamine

Modules complete in this genome:
  dTDP-L-Rha biosynthesis, Glc-1P => dTDP-L-Rha (M00793)

Related pathways:
  Novobiocin biosynthesis; Amino sugar and nucleotide sugar metabolism; Streptomycin biosynthesis; Biosynthesis of enediyne antibiotics
